Pathway: Fatty acid biosynthesis - Serratia marcescens subsp. marcescens Db11
KEGG pathway smac00061
Organism: Serratia marcescens subsp. marcescens Db11 (Prokaryotes > Bacteria > Enterobacteria > Serratia)
Genes are placed on KEGG's reference pathway by orthology. The organism may not use every step.
Class: Metabolism > Lipid metabolism

## Fatty acid biosynthesis, elongation (module M00083, complete in this genome)
(1) Acetyl-[acyl-carrier protein] + Malonyl-[acyl-carrier protein] => Acetoacetyl-[acp]. Acetyl-[acyl-carrier protein] + Malonyl-[acyl-carrier protein] <=> Acetoacetyl-[acp] + CO2 + Acyl-carrier protein (R04355, EC 2.3.1.179, 2.3.1.41). Catalysed by 3-oxoacyl-[acyl-carrier-protein] synthase I: fabB (SMDB11_2761), SMDB11_3640; 3-oxoacyl-[acyl-carrier-protein] synthase II: SMDB11_1032, fabF (SMDB11_1166), SMDB11_3637.
(2) Acetoacetyl-[acp] <=> (3R)-3-Hydroxybutanoyl-[acyl-carrier protein]. (3R)-3-Hydroxybutanoyl-[acyl-carrier protein] + NADP+ <=> Acetoacetyl-[acp] + NADPH + H+ (R04533, EC 1.1.1.100). Catalysed by 3-oxoacyl-[acyl-carrier protein] reductase: fabG (SMDB11_1164), SMDB11_2286, SMDB11_2430, SMDB11_2431, SMDB11_3118, SMDB11_3638, SMDB11_3690, SMDB11_4232, SMDB11_4699.
(3) (3R)-3-Hydroxybutanoyl-[acyl-carrier protein] <=> But-2-enoyl-[acyl-carrier protein]. (3R)-3-Hydroxybutanoyl-[acyl-carrier protein] <=> But-2-enoyl-[acyl-carrier protein] + H2O (R04428, EC 4.2.1.59). Catalysed by 3-hydroxyacyl-[acyl-carrier protein] dehydratase / trans-2-decenoyl-[acyl-carrier protein] isomerase: fabA (SMDB11_1034); 3-hydroxyacyl-[acyl-carrier-protein] dehydratase: SMDB11_1656, fabZ (SMDB11_3167).
(4) But-2-enoyl-[acyl-carrier protein] <=> Butyryl-[acp]. Butyryl-[acp] + NAD+ <=> But-2-enoyl-[acyl-carrier protein] + NADH + H+ (R04429, EC 1.3.1.9). Catalysed by enoyl-[acyl-carrier protein] reductase / trans-2-enoyl-CoA reductase (NAD+): SMDB11_1222.
(5) Butyryl-[acp] + Malonyl-[acyl-carrier protein] => 3-Oxohexanoyl-[acp]. Butyryl-[acp] + Malonyl-[acyl-carrier protein] <=> 3-Oxohexanoyl-[acp] + CO2 + Acyl-carrier protein (R04952, EC 2.3.1.179, 2.3.1.41). Catalysed by 3-oxoacyl-[acyl-carrier-protein] synthase I: fabB, SMDB11_3640; 3-oxoacyl-[acyl-carrier-protein] synthase II: SMDB11_1032, fabF, SMDB11_3637.
(6) 3-Oxohexanoyl-[acp] <=> (3R)-3-Hydroxyhexanoyl-[acyl-carrier protein]. (3R)-3-Hydroxyhexanoyl-[acyl-carrier protein] + NADP+ <=> 3-Oxohexanoyl-[acp] + NADPH + H+ (R04953, EC 1.1.1.100). Catalysed by 3-oxoacyl-[acyl-carrier protein] reductase: fabG, SMDB11_2286, SMDB11_2430, SMDB11_2431, SMDB11_3118, SMDB11_3638, SMDB11_3690, SMDB11_4232, SMDB11_4699.
(7) (3R)-3-Hydroxyhexanoyl-[acyl-carrier protein] <=> trans-Hex-2-enoyl-[acp]. (3R)-3-Hydroxyhexanoyl-[acyl-carrier protein] <=> trans-Hex-2-enoyl-[acp] + H2O (R04954, EC 4.2.1.59). Catalysed by 3-hydroxyacyl-[acyl-carrier protein] dehydratase / trans-2-decenoyl-[acyl-carrier protein] isomerase: fabA; 3-hydroxyacyl-[acyl-carrier-protein] dehydratase: SMDB11_1656, fabZ.
(8) trans-Hex-2-enoyl-[acp] <=> Hexanoyl-[acp]. Hexanoyl-[acp] + NAD+ <=> trans-Hex-2-enoyl-[acp] + NADH + H+ (R04955, EC 1.3.1.9). Catalysed by enoyl-[acyl-carrier protein] reductase / trans-2-enoyl-CoA reductase (NAD+): SMDB11_1222.
(9) Hexanoyl-[acp] + Malonyl-[acyl-carrier protein] => 3-Oxooctanoyl-[acp]. Hexanoyl-[acp] + Malonyl-[acyl-carrier protein] <=> 3-Oxooctanoyl-[acp] + CO2 + Acyl-carrier protein (R04957, EC 2.3.1.179, 2.3.1.41). Catalysed by 3-oxoacyl-[acyl-carrier-protein] synthase I: fabB, SMDB11_3640; 3-oxoacyl-[acyl-carrier-protein] synthase II: SMDB11_1032, fabF, SMDB11_3637.
(10) 3-Oxooctanoyl-[acp] <=> (3R)-3-Hydroxyoctanoyl-[acyl-carrier protein]. (3R)-3-Hydroxyoctanoyl-[acyl-carrier protein] + NADP+ <=> 3-Oxooctanoyl-[acp] + NADPH + H+ (R04536, EC 1.1.1.100). Catalysed by 3-oxoacyl-[acyl-carrier protein] reductase: fabG, SMDB11_2286, SMDB11_2430, SMDB11_2431, SMDB11_3118, SMDB11_3638, SMDB11_3690, SMDB11_4232, SMDB11_4699.
(11) (3R)-3-Hydroxyoctanoyl-[acyl-carrier protein] <=> trans-Oct-2-enoyl-[acp]. (3R)-3-Hydroxyoctanoyl-[acyl-carrier protein] <=> trans-Oct-2-enoyl-[acp] + H2O (R04537, EC 4.2.1.59). Catalysed by 3-hydroxyacyl-[acyl-carrier protein] dehydratase / trans-2-decenoyl-[acyl-carrier protein] isomerase: fabA; 3-hydroxyacyl-[acyl-carrier-protein] dehydratase: SMDB11_1656, fabZ.
(12) trans-Oct-2-enoyl-[acp] <=> Octanoyl-[acp]. Octanoyl-[acp] + NAD+ <=> trans-Oct-2-enoyl-[acp] + NADH + H+ (R04958, EC 1.3.1.9). Catalysed by enoyl-[acyl-carrier protein] reductase / trans-2-enoyl-CoA reductase (NAD+): SMDB11_1222.
(13) Octanoyl-[acp] + Malonyl-[acyl-carrier protein] => 3-Oxodecanoyl-[acp]. Octanoyl-[acp] + Malonyl-[acyl-carrier protein] <=> 3-Oxodecanoyl-[acp] + CO2 + Acyl-carrier protein (R04960, EC 2.3.1.179, 2.3.1.41). Catalysed by 3-oxoacyl-[acyl-carrier-protein] synthase I: fabB, SMDB11_3640; 3-oxoacyl-[acyl-carrier-protein] synthase II: SMDB11_1032, fabF, SMDB11_3637.
(14) 3-Oxodecanoyl-[acp] <=> (3R)-3-Hydroxydecanoyl-[acyl-carrier protein]. (3R)-3-Hydroxydecanoyl-[acyl-carrier protein] + NADP+ <=> 3-Oxodecanoyl-[acp] + NADPH (R04534, EC 1.1.1.100). Catalysed by 3-oxoacyl-[acyl-carrier protein] reductase: fabG, SMDB11_2286, SMDB11_2430, SMDB11_2431, SMDB11_3118, SMDB11_3638, SMDB11_3690, SMDB11_4232, SMDB11_4699.
(15) (3R)-3-Hydroxydecanoyl-[acyl-carrier protein] <=> trans-Dec-2-enoyl-[acp]. (3R)-3-Hydroxydecanoyl-[acyl-carrier protein] <=> trans-Dec-2-enoyl-[acp] + H2O (R04535, EC 4.2.1.59). Catalysed by 3-hydroxyacyl-[acyl-carrier protein] dehydratase / trans-2-decenoyl-[acyl-carrier protein] isomerase: fabA; 3-hydroxyacyl-[acyl-carrier-protein] dehydratase: SMDB11_1656, fabZ.
(16) trans-Dec-2-enoyl-[acp] <=> Decanoyl-[acp]. Decanoyl-[acp] + NAD+ <=> trans-Dec-2-enoyl-[acp] + NADH + H+ (R04961, EC 1.3.1.9). Catalysed by enoyl-[acyl-carrier protein] reductase / trans-2-enoyl-CoA reductase (NAD+): SMDB11_1222.
(17) Decanoyl-[acp] + Malonyl-[acyl-carrier protein] => 3-Oxododecanoyl-[acp]. Decanoyl-[acp] + Malonyl-[acyl-carrier protein] <=> 3-Oxododecanoyl-[acp] + CO2 + Acyl-carrier protein (R04963, EC 2.3.1.179, 2.3.1.41). Catalysed by 3-oxoacyl-[acyl-carrier-protein] synthase I: fabB, SMDB11_3640; 3-oxoacyl-[acyl-carrier-protein] synthase II: SMDB11_1032, fabF, SMDB11_3637.
(18) 3-Oxododecanoyl-[acp] <=> (3R)-3-Hydroxydodecanoyl-[acyl-carrier protein]. (3R)-3-Hydroxydodecanoyl-[acyl-carrier protein] + NADP+ <=> 3-Oxododecanoyl-[acp] + NADPH + H+ (R04964, EC 1.1.1.100). Catalysed by 3-oxoacyl-[acyl-carrier protein] reductase: fabG, SMDB11_2286, SMDB11_2430, SMDB11_2431, SMDB11_3118, SMDB11_3638, SMDB11_3690, SMDB11_4232, SMDB11_4699.
(19) (3R)-3-Hydroxydodecanoyl-[acyl-carrier protein] <=> trans-Dodec-2-enoyl-[acp]. (3R)-3-Hydroxydodecanoyl-[acyl-carrier protein] <=> trans-Dodec-2-enoyl-[acp] + H2O (R04965, EC 4.2.1.59). Catalysed by 3-hydroxyacyl-[acyl-carrier protein] dehydratase / trans-2-decenoyl-[acyl-carrier protein] isomerase: fabA; 3-hydroxyacyl-[acyl-carrier-protein] dehydratase: SMDB11_1656, fabZ.
(20) trans-Dodec-2-enoyl-[acp] <=> Dodecanoyl-[acyl-carrier protein]. Dodecanoyl-[acyl-carrier protein] + NAD+ <=> trans-Dodec-2-enoyl-[acp] + NADH + H+ (R04724, EC 1.3.1.9). Catalysed by enoyl-[acyl-carrier protein] reductase / trans-2-enoyl-CoA reductase (NAD+): SMDB11_1222.
(21) Dodecanoyl-[acyl-carrier protein] + Malonyl-[acyl-carrier protein] => 3-Oxotetradecanoyl-[acp]. Dodecanoyl-[acyl-carrier protein] + Malonyl-[acyl-carrier protein] <=> 3-Oxotetradecanoyl-[acp] + CO2 + Acyl-carrier protein (R04726, EC 2.3.1.179, 2.3.1.41). Catalysed by 3-oxoacyl-[acyl-carrier-protein] synthase I: fabB, SMDB11_3640; 3-oxoacyl-[acyl-carrier-protein] synthase II: SMDB11_1032, fabF, SMDB11_3637.
(22) 3-Oxotetradecanoyl-[acp] <=> (3R)-3-Hydroxytetradecanoyl-[acyl-carrier protein]. (3R)-3-Hydroxytetradecanoyl-[acyl-carrier protein] + NADP+ <=> 3-Oxotetradecanoyl-[acp] + NADPH + H+ (R04566, EC 1.1.1.100). Catalysed by 3-oxoacyl-[acyl-carrier protein] reductase: fabG, SMDB11_2286, SMDB11_2430, SMDB11_2431, SMDB11_3118, SMDB11_3638, SMDB11_3690, SMDB11_4232, SMDB11_4699.
(23) (3R)-3-Hydroxytetradecanoyl-[acyl-carrier protein] <=> trans-Tetradec-2-enoyl-[acp]. (3R)-3-Hydroxytetradecanoyl-[acyl-carrier protein] <=> trans-Tetradec-2-enoyl-[acp] + H2O (R04568, EC 4.2.1.59). Catalysed by 3-hydroxyacyl-[acyl-carrier protein] dehydratase / trans-2-decenoyl-[acyl-carrier protein] isomerase: fabA; 3-hydroxyacyl-[acyl-carrier-protein] dehydratase: SMDB11_1656, fabZ.
(24) trans-Tetradec-2-enoyl-[acp] <=> Tetradecanoyl-[acp]. Tetradecanoyl-[acp] + NAD+ <=> trans-Tetradec-2-enoyl-[acp] + NADH + H+ (R04966, EC 1.3.1.9). Catalysed by enoyl-[acyl-carrier protein] reductase / trans-2-enoyl-CoA reductase (NAD+): SMDB11_1222.
(25) Tetradecanoyl-[acp] + Malonyl-[acyl-carrier protein] => 3-Oxohexadecanoyl-[acp]. Tetradecanoyl-[acp] + Malonyl-[acyl-carrier protein] <=> 3-Oxohexadecanoyl-[acp] + CO2 + Acyl-carrier protein (R04968, EC 2.3.1.179, 2.3.1.41). Catalysed by 3-oxoacyl-[acyl-carrier-protein] synthase I: fabB, SMDB11_3640; 3-oxoacyl-[acyl-carrier-protein] synthase II: SMDB11_1032, fabF, SMDB11_3637.
(26) 3-Oxohexadecanoyl-[acp] <=> (3R)-3-Hydroxypalmitoyl-[acyl-carrier protein]. (3R)-3-Hydroxypalmitoyl-[acyl-carrier protein] + NADP+ <=> 3-Oxohexadecanoyl-[acp] + NADPH + H+ (R04543, EC 1.1.1.100). Catalysed by 3-oxoacyl-[acyl-carrier protein] reductase: fabG, SMDB11_2286, SMDB11_2430, SMDB11_2431, SMDB11_3118, SMDB11_3638, SMDB11_3690, SMDB11_4232, SMDB11_4699.
(27) (3R)-3-Hydroxypalmitoyl-[acyl-carrier protein] <=> trans-Hexadec-2-enoyl-[acp]. (3R)-3-Hydroxypalmitoyl-[acyl-carrier protein] <=> trans-Hexadec-2-enoyl-[acp] + H2O (R04544, EC 4.2.1.59). Catalysed by 3-hydroxyacyl-[acyl-carrier protein] dehydratase / trans-2-decenoyl-[acyl-carrier protein] isomerase: fabA; 3-hydroxyacyl-[acyl-carrier-protein] dehydratase: SMDB11_1656, fabZ.
(28) trans-Hexadec-2-enoyl-[acp] <=> Hexadecanoyl-[acp]. Hexadecanoyl-[acp] + NAD+ <=> trans-Hexadec-2-enoyl-[acp] + NADH + H+ (R04969, EC 1.3.1.9). Catalysed by enoyl-[acyl-carrier protein] reductase / trans-2-enoyl-CoA reductase (NAD+): SMDB11_1222.

## Fatty acid biosynthesis, initiation (module M00082, complete in this genome)
(1) Acetyl-CoA <=> Malonyl-CoA. ATP + Acetyl-CoA + HCO3- <=> ADP + Orthophosphate + Malonyl-CoA (R00742, EC 6.4.1.2). Catalysed by acetyl-CoA carboxylase, biotin carboxylase subunit: accC (SMDB11_3669); acetyl-CoA carboxylase carboxyl transferase subunit alpha: accA (SMDB11_3162); acetyl-CoA carboxylase carboxyl transferase subunit beta: accD (SMDB11_2732); acetyl-CoA carboxylase biotin carboxyl carrier protein: accB (SMDB11_3668).
(2) Malonyl-CoA => Malonyl-[acyl-carrier protein]. Malonyl-CoA + Acyl-carrier protein <=> CoA + Malonyl-[acyl-carrier protein] (R01626, EC 2.3.1.39). Catalysed by [acyl-carrier-protein] S-malonyltransferase: fabD (SMDB11_1163).
(3) From the substrate of step 1: Acetyl-CoA => Acetyl-[acyl-carrier protein]. Reaction R01624. No gene is listed for this step.
(4) Acetyl-[acyl-carrier protein] + Malonyl-[acyl-carrier protein] => Acetoacetyl-[acp]. Reaction R04355 (fabB, SMDB11_3640, SMDB11_1032, fabF, SMDB11_3637), as in step 1 of module M00083.
* Alternative to steps 3-4: Acetyl-CoA + Malonyl-[acyl-carrier protein] => Acetoacetyl-[acp]. Acetyl-CoA + Malonyl-[acyl-carrier protein] <=> Acetoacetyl-[acp] + CoA + CO2 (R10707, EC 2.3.1.180). Catalysed by 3-oxoacyl-[acyl-carrier-protein] synthase III: fabH (SMDB11_1162), SMDB11_2138.

## Further reactions
* Hexadecanoic acid => Palmitoyl-CoA. ATP + Hexadecanoic acid + CoA <=> AMP + Palmitoyl-CoA + Diphosphate (R01280, EC 6.2.1.3). Catalysed by long-chain-fatty-acid---CoA ligase: SMDB11_0060, fadD (SMDB11_2027).
* Acyl-[acyl-carrier protein] + Malonyl-[acyl-carrier protein] => 3-Oxoacyl-[acyl-carrier protein]. Acyl-[acyl-carrier protein] + Malonyl-[acyl-carrier protein] <=> 3-Oxoacyl-[acyl-carrier protein] + CO2 + Acyl-carrier protein (R02768, EC 2.3.1.179, 2.3.1.41). Catalysed by 3-oxoacyl-[acyl-carrier-protein] synthase I: fabB, SMDB11_3640; 3-oxoacyl-[acyl-carrier-protein] synthase II: SMDB11_1032, fabF, SMDB11_3637.
* 3-Oxoacyl-[acyl-carrier protein] <=> (3R)-3-Hydroxyacyl-[acyl-carrier protein]. (3R)-3-Hydroxyacyl-[acyl-carrier protein] + NADP+ <=> 3-Oxoacyl-[acyl-carrier protein] + NADPH + H+ (R02767, EC 1.1.1.100). Catalysed by 3-oxoacyl-[acyl-carrier protein] reductase: fabG, SMDB11_2286, SMDB11_2430, SMDB11_2431, SMDB11_3118, SMDB11_3638, SMDB11_3690, SMDB11_4232, SMDB11_4699.
* (3R)-3-Hydroxyacyl-[acyl-carrier protein] <=> trans-2,3-Dehydroacyl-[acyl-carrier protein]. (3R)-3-Hydroxyacyl-[acyl-carrier protein] <=> trans-2,3-Dehydroacyl-[acyl-carrier protein] + H2O (R10208, EC 4.2.1.59). Catalysed by 3-hydroxyacyl-[acyl-carrier protein] dehydratase / trans-2-decenoyl-[acyl-carrier protein] isomerase: fabA; 3-hydroxyacyl-[acyl-carrier-protein] dehydratase: SMDB11_1656, fabZ.
* trans-2,3-Dehydroacyl-[acyl-carrier protein] <=> Acyl-[acyl-carrier protein]. Acyl-[acyl-carrier protein] + NAD+ <=> trans-2,3-Dehydroacyl-[acyl-carrier protein] + NADH + H+ (R01403, EC 1.3.1.9). Catalysed by enoyl-[acyl-carrier protein] reductase / trans-2-enoyl-CoA reductase (NAD+): SMDB11_1222.
* Hexadecanoyl-[acp] + Malonyl-[acyl-carrier protein] => 3-Oxostearoyl-[acp]. Hexadecanoyl-[acp] + Malonyl-[acyl-carrier protein] <=> 3-Oxostearoyl-[acp] + Acyl-carrier protein + CO2 (R07762, EC 2.3.1.179, 2.3.1.41). Catalysed by 3-oxoacyl-[acyl-carrier-protein] synthase I: fabB, SMDB11_3640; 3-oxoacyl-[acyl-carrier-protein] synthase II: SMDB11_1032, fabF, SMDB11_3637.
* 3-Oxostearoyl-[acp] <=> (3R)-3-Hydroxyoctadecanoyl-[acyl-carrier protein]. 3-Oxostearoyl-[acp] + NADPH + H+ <=> (3R)-3-Hydroxyoctadecanoyl-[acyl-carrier protein] + NADP+ (R07763, EC 1.1.1.100). Catalysed by 3-oxoacyl-[acyl-carrier protein] reductase: fabG, SMDB11_2286, SMDB11_2430, SMDB11_2431, SMDB11_3118, SMDB11_3638, SMDB11_3690, SMDB11_4232, SMDB11_4699.
* (3R)-3-Hydroxyoctadecanoyl-[acyl-carrier protein] <=> (2E)-Octadecenoyl-[acp]. (3R)-3-Hydroxyoctadecanoyl-[acyl-carrier protein] <=> (2E)-Octadecenoyl-[acp] + H2O (R07764, EC 2.3.1.-, 4.2.1.-). Catalysed by 3-hydroxyacyl-[acyl-carrier-protein] dehydratase: SMDB11_1656, fabZ.
* trans-Dec-2-enoyl-[acp] <=> cis-Dec-3-enoyl-[acp] (R07639, EC 5.3.3.14). Catalysed by 3-hydroxyacyl-[acyl-carrier protein] dehydratase / trans-2-decenoyl-[acyl-carrier protein] isomerase: fabA.
* Long-chain fatty acid => Long-chain acyl-CoA. ATP + Long-chain fatty acid + CoA <=> AMP + Diphosphate + Long-chain acyl-CoA (R00390, EC 6.2.1.3). Catalysed by long-chain-fatty-acid---CoA ligase: SMDB11_0060, fadD.

## Compounds on the reference map, across all species
Acetyl-CoA; Malonyl-CoA; Palmitoyl-CoA; Acyl-[acyl-carrier protein]; Acyl-carrier protein; Hexadecanoic acid; Malonate; Long-chain fatty acid; 3-Oxoacyl-[acyl-carrier protein]; trans-2,3-Dehydroacyl-[acyl-carrier protein]; (9Z)-Octadecenoic acid; Oleoyl-[acyl-carrier protein]; Malonyl-[acyl-carrier protein]; (3R)-3-Hydroxyacyl-[acyl-carrier protein]; Octadecanoic acid; Decanoic acid; Dodecanoic acid; Long-chain acyl-CoA; Acetyl-[acyl-carrier protein]; Octadecanoyl-[acyl-carrier protein]; cis-Dec-3-enoyl-[acp]; But-2-enoyl-[acyl-carrier protein]; (3R)-3-Hydroxybutanoyl-[acyl-carrier protein]; (3R)-3-Hydroxydecanoyl-[acyl-carrier protein]; (3R)-3-Hydroxyoctanoyl-[acyl-carrier protein]; (3R)-3-Hydroxypalmitoyl-[acyl-carrier protein]; (3R)-3-Hydroxytetradecanoyl-[acyl-carrier protein]; Dodecanoyl-[acyl-carrier protein]; Acetoacetyl-[acp]; Butyryl-[acp]; 3-Oxohexanoyl-[acp]; (3R)-3-Hydroxyhexanoyl-[acyl-carrier protein]; trans-Hex-2-enoyl-[acp]; Hexanoyl-[acp]; 3-Oxooctanoyl-[acp]; trans-Oct-2-enoyl-[acp]; Octanoyl-[acp]; 3-Oxodecanoyl-[acp]; trans-Dec-2-enoyl-[acp]; Decanoyl-[acp]; 3-Oxododecanoyl-[acp]; (3R)-3-Hydroxydodecanoyl-[acyl-carrier protein]; trans-Dodec-2-enoyl-[acp]; 3-Oxotetradecanoyl-[acp]; trans-Tetradec-2-enoyl-[acp]; Tetradecanoyl-[acp]; 3-Oxohexadecanoyl-[acp]; trans-Hexadec-2-enoyl-[acp]; Hexadecanoyl-[acp]; Octanoic acid; Tetradecanoic acid; (9Z)-Hexadecenoic acid; 3-Oxostearoyl-[acp]; (3R)-3-Hydroxyoctadecanoyl-[acyl-carrier protein]; (2E)-Octadecenoyl-[acp]; Hexadecenoyl-[acyl-carrier protein]; Long-chain acyl-[acyl-carrier protein]; n-7 Unsaturated acyl-[acyl-carrier protein]

## Modules complete in this genome
* beta-Oxidation, acyl-CoA synthesis (M00086)
* Fatty acid biosynthesis, initiation (M00082)
* Fatty acid biosynthesis, elongation (M00083)

## Related pathways
* Citrate cycle (TCA cycle); Fatty acid degradation; Mycolic acid biosynthesis; beta-Alanine metabolism; Glycerolipid metabolism; Glycerophospholipid metabolism; Pyruvate metabolism; Lipoic acid metabolism
